Nitrogen metabolism in Mycobacterium abscessus 5S 0708
Subsystem of AGORA2 Mycobacterium abscessus 5S 0708, a genome-scale metabolic model of Mycobacterium abscessus 5S 0708, version 2.01. It holds 7 reactions and 4 genes.
Reactions are grouped by the subsystem they have in other AGORA2 strains.

- Cyanate + Water -> Carbamate in the cytoplasm. carbamate hydro-lyase (EC 4.2.1.104), encoded by HJ89_RS15610 or HJ89_RS04800. MetaNetX MNXR17227.
- Carbamate + 2 proton <-> Carbon dioxide + Ammonium in the cytoplasm. carbamate hydro-lyase (EC 4.2.1.104), encoded by HJ89_RS04800 or HJ89_RS15610. MetaNetX MNXR81877.
- Cyanate + proton + Bicarbonate <-> Carbamate + Carbon dioxide in the cytoplasm. Cyanate C-N-lyase, encoded by HJ89_RS04800 or HJ89_RS15610.
- Nicotinamide adenine dinucleotide - reduced + 2 Nitric oxide + 2 O2 -> proton + Nicotinamide adenine dinucleotide + 2 Nitrate in the cytoplasm. nitric oxide dioxygenase (EC 1.14.12.17), encoded by 1001730.3.2228_87.peg. MetaNetX MNXR3849.
- proton + Nicotinamide adenine dinucleotide - reduced + Nitrate -> Water + Nicotinamide adenine dinucleotide + Nitrite in the cytoplasm. nitrate reductase NADH (EC 1.7.1.1), encoded by 1001730.3.1737_34.peg.
- proton + Nicotinamide adenine dinucleotide phosphate - reduced + Nitrate -> Water + Nicotinamide adenine dinucleotide phosphate + Nitrite in the cytoplasm. nitrate reductase NADPH (EC 1.7.1.3), encoded by 1001730.3.1737_34.peg. MetaNetX MNXR6576.
- Nicotinamide adenine dinucleotide phosphate - reduced + 2 Nitric oxide + 2 O2 -> proton + Nicotinamide adenine dinucleotide phosphate + 2 Nitrate in the cytoplasm. nitric oxide dioxygenase (EC 1.14.12.17), encoded by 1001730.3.2228_87.peg. MetaNetX MNXR3850.